One subsystem of Path2Models BMID000000142283, a genome-scale metabolic model of Microcoleus sp. PCC 7113: 17 reactions and 21 genes.
The model assigns no subsystems; reactions are grouped by the KEGG pathway of their KEGG reaction, so a group may be only a fragment of its pathway. Arrows are two-way because the pipeline did not curate directions.

- H(+) + L-glutamine zwitterion + ADP + phosphate <=> NH4(+) + ATP + L-glutamate in the intracellular. L-Glutamate:ammonia ligase (ADP-forming) (EC 6.3.1.2), encoded by Mic7113_1135 or Mic7113_3903 or Mic7113_3971 or Mic7113_6380.
- H(+) + 2-oxoglutarate + L-glutamine zwitterion + NADPH <=> NADP(+) + 2 L-glutamate in the intracellular. L-Glutamate:NADP+ oxidoreductase (transaminating) (EC 1.4.1.13), encoded by Mic7113_1423 or Mic7113_0013 or Mic7113_1989 or Mic7113_5052 or Mic7113_5255 or Mic7113_6673.
- H(+) + NADH(2-) + 2-oxoglutarate + L-glutamine zwitterion <=> NAD(+) + 2 L-glutamate in the intracellular. L-glutamate:NAD+ oxidoreductase (transaminating) (EC 1.4.1.14), encoded by Mic7113_1423 or Mic7113_0013 or Mic7113_1989 or Mic7113_5052 or Mic7113_5255 or Mic7113_6673.
- H2O + NADP(+) + L-glutamate <=> H(+) + NH4(+) + 2-oxoglutarate + NADPH in the intracellular. L-Glutamate:NADP+ oxidoreductase (deaminating) (EC 1.4.1.13, 1.4.1.2, 1.4.1.3, 1.4.1.4), encoded by Mic7113_1989 or Mic7113_0013 or Mic7113_1423.
- H2O + NAD(+) + L-glutamate <=> H(+) + NADH(2-) + NH4(+) + 2-oxoglutarate in the intracellular. L-glutamate:NAD+ oxidoreductase (deaminating) (EC 1.4.1.2, 1.4.1.3, 1.4.1.4), encoded by Mic7113_1989 or Mic7113_0013 or Mic7113_1423.
- 5 H(+) + 3 NADH(2-) + nitrite <=> NH4(+) + 2 H2O + 3 NAD(+) in the intracellular. NIRBD-RXN.c (EC 1.6.6.-, 1.7.1.4), encoded by Mic7113_3908 or Mic7113_3909.
- H(+) + NADH(2-) + nitrate <=> nitrite + H2O + NAD(+) in the intracellular. nitrite:NAD+ oxidoreductase (EC 1.17.3.2, 1.7.1.1, 1.7.1.2), encoded by Mic7113_0126.
- nitrite + 2 oxidized ferredoxin + H2O <=> 2 reduced ferredoxin + nitrate in the intracellular. nitrite:ferredoxin oxidoreductase (EC 1.7.7.2), encoded by Mic7113_0126.
- 8 H(+) + 8 reduced ferredoxin + 16 H2O + 16 ATP + dinitrogen <=> 2 NH4(+) + 8 oxidized ferredoxin + 16 ADP + 16 phosphate + H2 in the intracellular. reduced ferredoxin:dinitrogen oxidoreductase (ATP-hydrolysing) (EC 1.18.6.1), encoded by Mic7113_1283 or Mic7113_1290 or Mic7113_1291 or Mic7113_1292.
- 7 H(+) + nitrite + 6 reduced ferredoxin <=> NH4(+) + 6 oxidized ferredoxin + 2 H2O in the intracellular. Ammonia:ferredoxin oxidoreductase (EC 1.7.7.1), encoded by Mic7113_3908 or Mic7113_3909.
- 5 H(+) + nitrite + 3 NADPH <=> NH4(+) + 2 H2O + 3 NADP(+) in the intracellular. Nitrite reductase (NAD(P)H) (EC 1.7.1.4), encoded by Mic7113_3908 or Mic7113_3909.
- H(+) + nitrate + NADPH <=> nitrite + H2O + NADP(+) in the intracellular. nitrite:NADP+ oxidoreductase (EC 1.7.1.1, 1.7.1.2, 1.7.1.3), encoded by Mic7113_0126.
- nitrite + H2O + an oxidized electron acceptor <=> nitrate + AH2 in the intracellular. nitrite:acceptor oxidoreductase (EC 1.7.99.4), encoded by Mic7113_0126.
- 6 H(+) + nitrite + 6 ferrocytochrome c <=> NH4(+) + 2 H2O + 6 ferricytochrome c in the intracellular. ammonia:ferricytochrome-c oxidoreductase (EC 1.7.2.2), encoded by Mic7113_3908 or Mic7113_3909.
- H2O + ATP + 6 a reduced flavodoxin + dinitrogen <=> 2 NH4(+) + 6 an oxidized flavodoxin + ADP + phosphate in the intracellular. Reduced flavodoxin:dinitrogen oxidoreductase (ATP-hydrolysing) (EC 1.19.6.1), encoded by Mic7113_1290 or Mic7113_1291 or Mic7113_1292 or Mic7113_1283.
- H(+) + bicarbonate <=> CO(2) + H2O in the intracellular. carbonate hydro-lyase (carbon-dioxide-forming) (EC 1.6.5.4, 4.2.1.1), encoded by Mic7113_2081 or Mic7113_2467 or Mic7113_4978.
- H(+) + CO(2) + carbamate <=> H(+) + isocyanic acid + bicarbonate in the intracellular. Cyanate C-N-lyase (EC 4.2.1.104), encoded by Mic7113_3848.

Subsystem: Nitrogen metabolism